A KEGG organism pathway
Organism: Shewanella baltica OS678 (Prokaryotes > Bacteria > other Gammaproteobacteria > Shewanella)
Derived from the reference map by orthology, which does not show that the pathway is active here.

## Reaction sequence 1
Step 1: Phosphatidate => CDP-diacylglycerol. CTP + Phosphatidate <=> Diphosphate + CDP-diacylglycerol (R01799, EC 2.7.7.41). Catalysed by phosphatidate cytidylyltransferase: Sbal678_1522.
Step 2: CDP-diacylglycerol => Phosphatidylserine. CDP-diacylglycerol + L-Serine <=> CMP + Phosphatidylserine (R01800, EC 2.7.8.8). Catalysed by CDP-diacylglycerol---serine O-phosphatidyltransferase: Sbal678_2385; CDP-diacylglycerol---serine O-phosphatidyltransferase: Sbal678_1152.
Step 3: Phosphatidylserine => Phosphatidylethanolamine. Phosphatidylserine <=> Phosphatidylethanolamine + CO2 (R02055, EC 4.1.1.65). Catalysed by phosphatidylserine decarboxylase: Sbal678_3932.

## Further reactions
1,2-Diacyl-sn-glycerol => Phosphatidate. ATP + 1,2-Diacyl-sn-glycerol <=> ADP + Phosphatidate (R02240, EC 2.7.1.107). Catalysed by diacylglycerol kinase (ATP): Sbal678_1924.
Phosphatidylcholine => 1-Acyl-sn-glycero-3-phosphocholine. Phosphatidylcholine + H2O <=> 1-Acyl-sn-glycero-3-phosphocholine + Fatty acid (R01315, EC 3.1.1.4). Catalysed by phospholipase A1/A2: Sbal678_0987.
Phosphatidylcholine => 2-Acyl-sn-glycero-3-phosphocholine. Phosphatidylcholine + H2O <=> 2-Acyl-sn-glycero-3-phosphocholine + Fatty acid (R01316, EC 3.1.1.32). Catalysed by phospholipase A1/A2: Sbal678_0987.
sn-Glycero-3-phosphocholine => sn-Glycerol 3-phosphate + Choline. sn-Glycero-3-phosphocholine + H2O <=> Choline + sn-Glycerol 3-phosphate (R01030, EC 3.1.4.46). Catalysed by glycerophosphoryl diester phosphodiesterase: Sbal678_0099, Sbal678_3805, Sbal678_3935.
sn-Glycerol 3-phosphate <=> Glycerone phosphate. sn-Glycerol 3-phosphate + NAD+ <=> Glycerone phosphate + NADH + H+ (R00842, EC 1.1.1.94). Catalysed by glycerol-3-phosphate dehydrogenase (NAD(P)+): Sbal678_0050.
1-Acyl-sn-glycerol 3-phosphate => Phosphatidate. Phosphatidate + CoA <=> 1-Acyl-sn-glycerol 3-phosphate + Acyl-CoA (R02241, EC 2.3.1.51). Catalysed by 1-acyl-sn-glycerol-3-phosphate acyltransferase: Sbal678_3952.
sn-Glycerol 3-phosphate <=> Glycerone phosphate. sn-Glycerol 3-phosphate + NADP+ <=> Glycerone phosphate + NADPH + H+ (R00844, EC 1.1.1.94). Catalysed by glycerol-3-phosphate dehydrogenase (NAD(P)+): Sbal678_0050.
sn-Glycerol 3-phosphate <=> Glycerone phosphate. sn-Glycerol 3-phosphate + FAD <=> Glycerone phosphate + FADH2 (R00848, EC 1.1.5.3). Catalysed by glycerol-3-phosphate dehydrogenase: Sbal678_3643.
sn-Glycerol 3-phosphate => 1-Acyl-sn-glycerol 3-phosphate. sn-Glycerol 3-phosphate + Acyl-CoA <=> 1-Acyl-sn-glycerol 3-phosphate + CoA (R00851, EC 2.3.1.15). Catalysed by glycerol-3-phosphate O-acyltransferase: Sbal678_4341.
sn-Glycerol 3-phosphate => 1-Acyl-sn-glycerol 3-phosphate. Acyl phosphate + sn-Glycerol 3-phosphate <=> 1-Acyl-sn-glycerol 3-phosphate + Orthophosphate (R12241, EC 2.3.1.275). Catalysed by acyl phosphate:glycerol-3-phosphate acyltransferase: Sbal678_1256.
Phosphatidylserine => 2-Acyl-sn-glycero-3-phosphoserine. Phosphatidylserine + H2O <=> 2-Acyl-sn-glycero-3-phosphoserine + Fatty acid (R04034, EC 3.1.1.32). Catalysed by phospholipase A1/A2: Sbal678_0987.
Phosphatidylethanolamine => 1-Acyl-sn-glycero-3-phosphoethanolamine. Phosphatidylethanolamine + H2O <=> 1-Acyl-sn-glycero-3-phosphoethanolamine + Fatty acid (R02053, EC 3.1.1.4). Catalysed by phospholipase A1/A2: Sbal678_0987.
sn-Glycero-3-phosphoethanolamine => Ethanolamine + sn-Glycerol 3-phosphate. sn-Glycero-3-phosphoethanolamine + H2O <=> Ethanolamine + sn-Glycerol 3-phosphate (R01470, EC 3.1.4.46). Catalysed by glycerophosphoryl diester phosphodiesterase: Sbal678_0099, Sbal678_3805, Sbal678_3935.
Phosphatidylethanolamine => 2-Acyl-sn-glycero-3-phosphoethanolamine. Phosphatidylethanolamine + H2O <=> 2-Acyl-sn-glycero-3-phosphoethanolamine + Fatty acid (R02054, EC 3.1.1.32). Catalysed by phospholipase A1/A2: Sbal678_0987.
CDP-diacylglycerol => Phosphatidylglycerophosphate. CDP-diacylglycerol + sn-Glycerol 3-phosphate <=> CMP + Phosphatidylglycerophosphate (R01801, EC 2.7.8.5). Catalysed by CDP-diacylglycerol---glycerol-3-phosphate 3-phosphatidyltransferase: Sbal678_2678.
Phosphatidylglycerophosphate => Phosphatidylglycerol. Phosphatidylglycerophosphate + H2O <=> Phosphatidylglycerol + Orthophosphate (R02029, EC 3.1.3.27). Catalysed by phosphatidylglycerophosphatase A: Sbal678_3304; phosphatidylglycerophosphatase B: Sbal678_4146.

## Other genes on the map
Sbal678_4525: alpha/beta hydrolase fold protein [K01048; EC 3.1.1.5]

## Compounds on the reference map, across all species
Acyl-CoA; L-Serine; Acetaldehyde; sn-Glycerol 3-phosphate; Glycerone phosphate; Choline; Phosphatidylcholine; Ethanolamine; CDP-diacylglycerol; CDP-choline; Phosphatidylglycerol; Ethanolamine phosphate; Phosphatidylethanolamine; Phosphatidate; CDP-glycerol; CDP-ethanolamine; Choline phosphate; sn-Glycerol 1-phosphate; 1,2-Diacyl-sn-glycerol; sn-Glycero-3-phosphocholine; 1-Acyl-sn-glycerol 3-phosphate; 1-Phosphatidyl-D-myo-inositol; N-Methylethanolamine phosphate; sn-Glycero-3-phosphoethanolamine; Phosphatidyl-N-methylethanolamine; Acetylcholine; Phosphatidylserine; Acylglycerone phosphate; 1-Acylglycerophosphoinositol; L-Serine-phosphoethanolamine; Phosphatidylglycerophosphate; 2-Acyl-sn-glycerol 3-phosphate; 1-Acyl-sn-glycero-3-phosphocholine; 2-Acyl-sn-glycero-3-phosphocholine; Phosphatidyl-N-dimethylethanolamine; 1-Acyl-sn-glycero-3-phosphoethanolamine; 3-(O-Geranylgeranyl)-sn-glycerol 1-phosphate; 2,3-Bis-(O-geranylgeranyl)-sn-glycerol 1-phosphate; 2-Acyl-sn-glycero-3-phosphoethanolamine; 2-Acyl-sn-glycero-3-phosphoserine; Aminoacyl-phosphatidylglycerol; Cardiolipin; Triethanolamine; Diethanolamine; Phosphodimethylethanolamine; CDP-2,3-bis-(O-geranylgeranyl)-sn-glycerol; 1-Acyl-sn-glycero-3-phosphoserine; 1-Acyl-sn-glycero-3-phosphoglycerol; Monolysocardiolipin; Diacylglycerylhomoserine; Diacylglyceryl-N,N,N-trimethylhomoserine; 2,3-Bis-(O-geranylgeranyl)-sn-glycero-1-phospho-L-serine; 2,3-Bis-(O-phytanyl)-sn-glycerol 1-phosphate; Heptaprenylglyceryl phosphate; Heptaprenylglycerol; Diacetylheptaprenylglycerol

The pathway described above: Glycerophospholipid metabolism - Shewanella baltica OS678
KEGG pathway sbt00564
Class: Metabolism > Lipid metabolism

## Modules complete in this genome
Phosphatidylethanolamine (PE) biosynthesis, PA => PS => PE (M00093)

## Related pathways
Glycolysis / Gluconeogenesis; Glycine, serine and threonine metabolism; Glycerolipid metabolism; Inositol phosphate metabolism; Ether lipid metabolism; Pyruvate metabolism
